One subsystem of B_producta (DriesClose/Validation-PaRMMoSaHN), a genome-scale metabolic model of an organism or community that the file does not name: 57 reactions and 4 genes.

1. 2,5-dioxopentanoate:NADP+ 5-oxidoreductase, EC 1.2.1.3, 1.1.1.70
   H2O + NADP + 2,5-Dioxopentanoate ⇌ 2 H+ + 2-Oxoglutarate + NADPH  (cytosol)
   Genes: OCPOBL_10960 or OCPOBL_13455

2. Formyl-CoA hydrolase, EC 3.1.2.10
   H2O + Formyl-CoA → 2 H+ + Formate + CoA  (cytosol)

3. Acetaldehyde:NAD+ oxidoreductase, EC 1.2.1.3, 1.1.1.70
   H2O + NAD + Acetaldehyde → 2 H+ + NADH + Acetate  (cytosol)
   Genes: OCPOBL_10960 or OCPOBL_13455

4. 3-aminopropanal:NAD+ oxidoreductase, EC 1.2.1.3, 1.1.1.70
   2 H+ + NADH + beta-Alanine ⇌ H2O + NAD + 3-Aminopropanal  (cytosol)
   Genes: OCPOBL_10960 or OCPOBL_13455

5. Butanoate:CoA ligase (AMP-forming), EC 6.2.1.2, 6.2.1.3
   ATP + CoA + Butyrate → PPi + H+ + AMP + Butyryl-CoA  (cytosol)
   Genes: OCPOBL_06055 or OCPOBL_27065

6. Palmitate:CoA ligase (AMP-forming), EC 6.2.1.2, 6.2.1.3
   ATP + CoA + Palmitate → PPi + H+ + AMP + Palmitoyl-CoA  (cytosol)
   Genes: OCPOBL_06055 or OCPOBL_27065

7. D-Glyceraldehyde:NAD+ oxidoreductase, EC 1.2.1.3, 1.1.1.70
   H2O + NAD + D-Glyceraldehyde → 2 H+ + NADH + Glycerate  (cytosol)
   Genes: OCPOBL_10960 or OCPOBL_13455

8. 4-Aminobutyraldehyde:NAD+ oxidoreductase, EC 1.2.1.3, 1.1.1.70
   H2O + NADP + 4-Aminobutanal → 2 H+ + NADPH + GABA  (cytosol)
   Genes: OCPOBL_10960 or OCPOBL_13455

9. 4-aminobutanal:NAD+ 1-oxidoreductase, EC 1.2.1.3, 1.1.1.70
   H2O + NAD + 4-Aminobutanal → 2 H+ + NADH + GABA  (cytosol)
   Genes: OCPOBL_10960 or OCPOBL_13455

10. Indole-3-acetaldehyde:NAD+ oxidoreductase, EC 1.2.1.3, 1.1.1.70
   H2O + NAD + Indoleacetaldehyde ⇌ 2 H+ + NADH + Indoleacetate  (cytosol)
   Genes: OCPOBL_10960 or OCPOBL_13455

11. 2-Propyn-1-al:NAD+ oxidoreductase, EC 1.2.1.3, 1.1.1.70
   H2O + NAD + 2-Propyn-1-al ⇌ 2 H+ + NADH + Propynoate  (cytosol)
   Genes: OCPOBL_10960 or OCPOBL_13455

12. D-Glucuronolactone:NAD+ oxidoreductase, EC 1.2.1.3, 1.1.1.70
   2 H2O + NAD + Glucurone → 3 H+ + NADH + D-Glucarate  (cytosol)
   Genes: OCPOBL_10960 or OCPOBL_13455

13. 4-Trimethylammoniobutanal:NAD+ 1-oxidoreductase, EC 1.2.1.3, 1.1.1.70
   H2O + NAD + 4-Trimethylammoniobutanal ⇌ 2 H+ + NADH + gamma-butyrobetaine  (cytosol)
   Genes: OCPOBL_10960 or OCPOBL_13455

14. 3,4-Dihydroxyphenylacetaldehyde:NAD+ oxidoreductase, EC 1.2.1.3, 1.1.1.70
   H2O + NAD + Protocatechuatealdehyde ⇌ 2 H+ + NADH + Homoprotocatechuate  (cytosol)
   Genes: OCPOBL_10960 or OCPOBL_13455

15. (S)-Methylmalonate semialdehyde:NAD+ oxidoreductase, EC 1.2.1.3, 1.1.1.70
   H2O + NAD + 3-Oxo-2-methylpropanoate ⇌ 2 H+ + NADH + Methylmalonate  (cytosol)
   Genes: OCPOBL_10960 or OCPOBL_13455

16. Imidazole acetaldehyde:NAD+ oxidoreductase, EC 1.2.1.3, 1.1.1.70
   H2O + NAD + Imidazole acetaldehyde ⇌ 2 H+ + NADH + 4-Imidazoleacetate  (cytosol)
   Genes: OCPOBL_10960 or OCPOBL_13455

17. 3alpha,7alpha-Dihydroxy-5beta-cholestan-26-al:NAD+ oxidoreductase, EC 1.2.1.3, 1.1.1.70
   H2O + NAD + 3alpha,7alpha-Dihydroxy-5beta-cholestan-26-al ⇌ 2 H+ + NADH + 3alpha,7alpha-Dihydroxy-5beta-cholestanate  (cytosol)
   Genes: OCPOBL_10960 or OCPOBL_13455

18. 3,4-Dihydroxymandelaldehyde:NAD+ oxidoreductase, EC 1.2.1.3, 1.1.1.70
   H2O + NAD + 3,4-Dihydroxymandelaldehyde ⇌ 2 H+ + NADH + Dihydroxymandelic acid  (cytosol)
   Genes: OCPOBL_10960 or OCPOBL_13455

19. 3-Methoxy-4-hydroxyphenylglycolaldehyde:NAD+ oxidoreductase, EC 1.2.1.3, 1.1.1.70
   H2O + NAD + 3-Methoxy-4-hydroxyphenylglycolaldehyde ⇌ 2 H+ + NADH + Vanillylmandelic acid  (cytosol)
   Genes: OCPOBL_10960 or OCPOBL_13455

20. 5-Hydroxyindoleacetaldehyde:NAD+ oxidoreductase, EC 1.2.1.3, 1.1.1.70
   H2O + NAD + 5-Hydroxyindoleacetaldehyde ⇌ 2 H+ + NADH + 5-Hydroxyindoleacetate  (cytosol)
   Genes: OCPOBL_10960 or OCPOBL_13455

21. N4-Acetylaminobutanal:NAD+ oxidoreductase, EC 1.2.1.3, 1.1.1.70
   H2O + NAD + N4-Acetylaminobutanal ⇌ 2 H+ + NADH + 4-Acetamidobutanoate  (cytosol)
   Genes: OCPOBL_10960 or OCPOBL_13455

22. Chloroacetaldehyde:NAD+ oxidoreductase, EC 1.2.1.3, 1.1.1.70
   H2O + NAD + 2-Chloroethanal ⇌ 2 H+ + NADH + Chloroacetic acid  (cytosol)
   Genes: OCPOBL_10960 or OCPOBL_13455

23. Aldehyde:NAD+ oxidoreductase, EC 1.2.1.3, 1.1.1.70
   H2O + NAD + Perillaldehyde ⇌ 2 H+ + NADH + Perillic acid  (cytosol)
   Genes: OCPOBL_10960 or OCPOBL_13455

24. FACOAL140(ISO), EC 6.2.1.2, 6.2.1.3
   ATP + CoA + fa1 → PPi + AMP + fa1coa  (cytosol)
   Genes: OCPOBL_06055 or OCPOBL_27065

25. FACOAL150(anteiso), EC 6.2.1.2, 6.2.1.3
   ATP + CoA + fa4 → PPi + AMP + fa4coa  (cytosol)
   Genes: OCPOBL_06055 or OCPOBL_27065

26. FACOAL150(ISO), EC 6.2.1.2, 6.2.1.3
   ATP + CoA + fa3 → PPi + AMP + fa3coa  (cytosol)
   Genes: OCPOBL_06055 or OCPOBL_27065

27. FACOAL160(ISO), EC 6.2.1.2, 6.2.1.3
   ATP + CoA + fa6 → PPi + AMP + fa6coa  (cytosol)
   Genes: OCPOBL_06055 or OCPOBL_27065

28. FACOAL170(anteiso), EC 6.2.1.2, 6.2.1.3
   ATP + CoA + fa12 → PPi + AMP + fa12coa  (cytosol)
   Genes: OCPOBL_06055 or OCPOBL_27065

29. FACOAL170(ISO), EC 6.2.1.2, 6.2.1.3
   ATP + CoA + fa11 → PPi + AMP + fa11coa  (cytosol)
   Genes: OCPOBL_06055 or OCPOBL_27065

30. acyl-coenzyme A ligase, EC 6.2.1.2, 6.2.1.3
   ATP + CoA + Myristic acid → PPi + H+ + AMP + Myristoyl-CoA  (cytosol)
   Genes: OCPOBL_06055 or OCPOBL_27065

31. fatty-acid-CoA ligase (decanoate transport via vectoral Co-A coupling), EC 6.2.1.2, 6.2.1.3
   ATP [cytosol] + CoA [cytosol] + H+ [extracellular space] + Decanoate [extracellular space] → PPi [cytosol] + 2 H+ [cytosol] + AMP [cytosol] + Decanoyl-CoA [cytosol]
   Genes: OCPOBL_06055 or OCPOBL_27065

32. fatty-acid-CoA ligase (dodecanoate transport via vectoral Co-A coupling), EC 6.2.1.2, 6.2.1.3
   ATP [cytosol] + CoA [cytosol] + H+ [extracellular space] + ddca [extracellular space] → PPi [cytosol] + 2 H+ [cytosol] + AMP [cytosol] + Lauroyl-CoA [cytosol]
   Genes: OCPOBL_06055 or OCPOBL_27065

33. fatty-acid-CoA ligase (tetradecanoate transport via vectoral Co-A coupling), EC 6.2.1.2, 6.2.1.3
   ATP [cytosol] + CoA [cytosol] + H+ [extracellular space] + Myristic acid [extracellular space] → PPi [cytosol] + 2 H+ [cytosol] + AMP [cytosol] + Myristoyl-CoA [cytosol]
   Genes: OCPOBL_06055 or OCPOBL_27065

34. fatty-acid-CoA ligase (tetradecenoate transport via vectoral Co-A coupling), EC 6.2.1.2, 6.2.1.3
   ATP [cytosol] + CoA [cytosol] + H+ [extracellular space] + tetradecenoate [extracellular space] → PPi [cytosol] + H+ [cytosol] + AMP [cytosol] + Tetradecenoyl-CoA [cytosol]
   Genes: OCPOBL_06055 or OCPOBL_27065

35. fatty-acid-CoA ligase (hexadecanoate transport via vectoral Co-A coupling), EC 6.2.1.2, 6.2.1.3
   ATP [cytosol] + CoA [cytosol] + H+ [extracellular space] + Palmitate [extracellular space] → PPi [cytosol] + 2 H+ [cytosol] + AMP [cytosol] + Palmitoyl-CoA [cytosol]
   Genes: OCPOBL_06055 or OCPOBL_27065

36. fatty-acid-CoA ligase (hexadecenoate transport via vectoral Co-A coupling), EC 6.2.1.2, 6.2.1.3
   ATP [cytosol] + CoA [cytosol] + H+ [extracellular space] + hexadecenoate [extracellular space] → PPi [cytosol] + H+ [cytosol] + AMP [cytosol] + Hexadecenoyl-CoA [cytosol]
   Genes: OCPOBL_06055 or OCPOBL_27065

37. fatty-acid-CoA ligase (octadecanoate transport via vectoral Co-A coupling), EC 6.2.1.2, 6.2.1.3
   ATP [cytosol] + CoA [cytosol] + H+ [extracellular space] + ocdca [extracellular space] → PPi [cytosol] + 2 H+ [cytosol] + AMP [cytosol] + strcoa [cytosol]
   Genes: OCPOBL_06055 or OCPOBL_27065

38. fatty-acid-CoA ligase (octadecenoate transport via vectoral Co-A coupling), EC 6.2.1.2, 6.2.1.3
   ATP [cytosol] + CoA [cytosol] + H+ [extracellular space] + octadecenoate [extracellular space] → PPi [cytosol] + H+ [cytosol] + AMP [cytosol] + Octadecenoyl-CoA [cytosol]
   Genes: OCPOBL_06055 or OCPOBL_27065

39. fatty-acid-CoA ligase (hexanoate transport via vectoral Co-A coupling), EC 6.2.1.2, 6.2.1.3
   ATP [cytosol] + CoA [cytosol] + H+ [extracellular space] + Hexanoate [extracellular space] → PPi [cytosol] + 2 H+ [cytosol] + AMP [cytosol] + Hexanoyl-CoA [cytosol]
   Genes: OCPOBL_06055 or OCPOBL_27065

40. fatty-acid-CoA ligase (octanoate transport via vectoral Co-A coupling), EC 6.2.1.2, 6.2.1.3
   ATP [cytosol] + CoA [cytosol] + H+ [extracellular space] + octanoate [extracellular space] → PPi [cytosol] + 2 H+ [cytosol] + AMP [cytosol] + Octanoyl-CoA [cytosol]
   Genes: OCPOBL_06055 or OCPOBL_27065

41. fatty-acid--CoA ligase (octadecynoate), EC 6.2.1.2, 6.2.1.3
   ATP + CoA + octadecynoate → PPi + AMP + Octadecynoyl-CoA  (cytosol)
   Genes: OCPOBL_06055 or OCPOBL_27065

42. acyl-coenzyme A ligase, EC 6.2.1.2, 6.2.1.3
   ATP + CoA + ocdca → PPi + H+ + AMP + strcoa  (cytosol)
   Genes: OCPOBL_06055 or OCPOBL_27065

43. acyl-coenzyme A ligase, EC 6.2.1.2, 6.2.1.3
   ATP + CoA + ddca → PPi + H+ + AMP + Lauroyl-CoA  (cytosol)
   Genes: OCPOBL_06055 or OCPOBL_27065

44. fatty-acid--CoA ligase (decanoate), peroxisomal, EC 6.2.1.2, 6.2.1.3
   ATP + CoA + Decanoate → PPi + H+ + AMP + Decanoyl-CoA  (cytosol)
   Genes: OCPOBL_06055 or OCPOBL_27065

45. 1-octanal dehydrogenase (NAD+), EC 1.2.1.3, 1.1.1.70
   H2O + NAD + octanal ⇌ 2 H+ + NADH + octanoate  (cytosol)
   Genes: OCPOBL_10960 or OCPOBL_13455

46. octanoyl-CoA ligase, EC 6.2.1.2, 6.2.1.3
   ATP + CoA + octanoate → PPi + H+ + AMP + Octanoyl-CoA  (cytosol)
   Genes: OCPOBL_06055 or OCPOBL_27065

47. fatty aldehyde dehydrogenase, EC 1.2.1.3, 1.1.1.70
   H2O + NAD + 1-Octanal ⇌ 2 H+ + NADH + octanoate  (cytosol)
   Genes: OCPOBL_10960 or OCPOBL_13455

48. fatty-acid--CoA ligase (Iso-C16:1), EC 6.2.1.2, 6.2.1.3
   ATP + CoA + Fatty acid (Iso-C16:1) ⇌ PPi + H+ + AMP + Iso-C16:1 CoA  (cytosol)
   Genes: OCPOBL_06055 or OCPOBL_27065

49. fatty-acid--CoA ligase (anteiso-C17:1), EC 6.2.1.2, 6.2.1.3
   ATP + CoA + Fatty acid (Anteiso-C17:1) ⇌ PPi + H+ + AMP + Anteiso-C17:1 CoA  (cytosol)
   Genes: OCPOBL_06055 or OCPOBL_27065

50. fatty-acid--CoA ligase (Iso-C17:1), EC 6.2.1.2, 6.2.1.3
   ATP + CoA + Fatty acid (Iso-C17:1) ⇌ PPi + H+ + AMP + Iso-C17:1 CoA  (cytosol)
   Genes: OCPOBL_06055 or OCPOBL_27065

51. fatty-acid--CoA ligase (Iso-C14:0), EC 6.2.1.2, 6.2.1.3
   ATP + CoA + fa1 → PPi + AMP + Iso-C14:0 CoA  (cytosol)
   Genes: OCPOBL_06055 or OCPOBL_27065

52. fatty-acid--CoA ligase (anteiso-C15:0), EC 6.2.1.2, 6.2.1.3
   ATP + CoA + fa4 → PPi + AMP + Anteiso-C15:0 CoA  (cytosol)
   Genes: OCPOBL_06055 or OCPOBL_27065

53. fatty-acid--CoA ligase (Iso-C15:0), EC 6.2.1.2, 6.2.1.3
   ATP + CoA + fa3 → PPi + AMP + Iso-C15:0 CoA  (cytosol)
   Genes: OCPOBL_06055 or OCPOBL_27065

54. fatty-acid--CoA ligase (Iso-C16:0), EC 6.2.1.2, 6.2.1.3
   ATP + CoA + fa6 → PPi + AMP + Iso-C16:0 CoA  (cytosol)
   Genes: OCPOBL_06055 or OCPOBL_27065

55. fatty-acid--CoA ligase (Iso-C17:0), EC 6.2.1.2, 6.2.1.3
   ATP + CoA + fa11 → PPi + AMP + Iso-C17:0 CoA  (cytosol)
   Genes: OCPOBL_06055 or OCPOBL_27065

56. acyl coa transferase (c18:1(c9)), EC 6.2.1.2, 6.2.1.3
   ATP + CoA + Oleate → PPi + H+ + AMP + cis-octadec-9-enoyl-coa  (cytosol)
   Genes: OCPOBL_06055 or OCPOBL_27065

57. 3-Butyn-1-al:NAD+ oxidoreductase, EC 1.2.1.3, 1.1.1.70
   H2O + NAD + 3-Butyn-1-al ⇌ 2 H+ + NADH + 3-Butynoate  (cytosol)
   Genes: OCPOBL_10960 or OCPOBL_13455

Genes: OCPOBL_10960, OCPOBL_13455, OCPOBL_06055, OCPOBL_27065

Subsystem: ceramide degradation by alpha-oxidation